Cardiolipin Biosynthesis CL(i-13:0/15:0/18:0/18:2(9Z,11Z)) (SMP0232689)

Organism: Homo sapiens
Category: Metabolite Pathway / Metabolic

Reactions among these elements:
1. Dihydroxyacetone phosphate + NADH => Glycerol 3-phosphate + NAD; catalysed by Glycerol-3-phosphate dehydrogenase [NAD(+)], cytoplasmic (GPD1)
2. Isotridecanoyl-CoA + Glycerol 3-phosphate => Coenzyme A + LysoPA(i-13:0/0:0); catalysed by Glycerol-3-phosphate acyltransferase (GPAM)

Proteins:
Glycerol-3-phosphate dehydrogenase [NAD(+)], cytoplasmic (GPD1, P21695); 1-Acyl-sn-glycerol-3-phosphate acyltransferase epsilon (AGPAT5, Q9NUQ2); Phosphatidate cytidylyltransferase 2 (CDS2, O95674); CDP-diacylglycerol--glycerol-3-phosphate 3-phosphatidyltransferase, mitochondrial (PGS1, Q32NB8); Phosphatidylglycerophosphatase and protein-tyrosine phosphatase 1 (PTPMT1, Q8WUK0); Cardiolipin synthase (CRLS1, Q9UJA2); Glycerol-3-phosphate acyltransferase

Genes in the diagram:
GPAM

Metabolites:
Coenzyme A; Cytidine monophosphate; Cytidine triphosphate; Dihydroxyacetone phosphate; Glycerol 3-phosphate; Hydrogen Ion; Isotridecanoyl-CoA; LysoPA(i-13:0/0:0); NAD; NADH; Pentadecanoyl-CoA; PG(16:0/16:0); Phosphate; Pyrophosphate; Water

Summary:
Cardiolipin (CL) is an important component of the inner mitochondrial membrane where it constitutes about 20% of the total lipid composition. It is essential for the optimal function of numerous enzymes that are involved in mitochondrial energy metabolism (Wikipedia). Cardiolipin biosynthesis occurs mainly in the mitochondria, but there also exists an alternative synthesis route for CDP-diacylglycerol that takes place in the endoplasmic reticulum. This second route may supplement this pathway. All membrane-localized enzymes are coloured dark green in the image. First, dihydroxyacetone phosphate (or glycerone phosphate) from glycolysis is used by the cytosolic enzyme glycerol-3-phosphate dehydrogenase [NAD(+)] to synthesize sn-glycerol 3-phosphate. Second, the mitochondrial outer membrane enzyme glycerol-3-phosphate acyltransferase esterifies an acyl-group to the sn-1 position of sn-glycerol 3-phosphate to form 1-acyl-sn-glycerol 3-phosphate (lysophosphatidic acid or LPA). Third, the enzyme 1-acyl-sn-glycerol-3-phosphate acyltransferase converts LPA into phosphatidic acid (PA or 1,2-diacyl-sn-glycerol 3-phosphate) by esterifying an acyl-group to the sn-2 position of the glycerol backbone. PA is then transferred to the inner mitochondrial membrane to continue cardiolipin synthesis. Fourth, magnesium-dependent phosphatidate cytidylyltransferase catalyzes the conversion of PA into CDP-diacylglycerol. Fifth, CDP-diacylglycerol--glycerol-3-phosphate 3-phosphatidyltransferase synthesizes phosphatidylglycerophosphate (PGP). Sixth, phosphatidylglycerophosphatase and protein-tyrosine phosphatase dephosphorylates PGP to form phosphatidylglycerol (PG). Last, cardiolipin synthase catalyzes the synthesis of cardiolipin by transferring a phosphatidyl group from a second CDP-diacylglycerol to PG. It requires a divalent metal cation cofactor.

References:
PMID 16678169, PMID 21173190, PMID 22409430, PMID 18238778, PMID 24549054, PMID 7772607, PMID 14702039, PMID 17974005